pyruvate fermentation to ethanol II in an organism or community that the file does not name
Subsystem of 376_genome (pavan-kumar-s/community_modelling), a genome-scale metabolic model of an organism or community that the file does not name. It holds 18 reactions and 4 genes.

- Pyruvate + H+ + TPP => CO2 + 2-Hydroxyethyl-ThPP in the cytosol. pyruvate:thiamin diphosphate acetaldehydetransferase (decarboxylating) (EC 2.2.1.6, 4.1.3.18), encoded by NODE_1_1894922_1896619.
- NAD + Ethanol <=> H+ + NADH + Acetaldehyde in the cytosol. Ethanol:NAD+ oxidoreductase (EC 1.1.1.1), encoded by NODE_1_1353937_1355085.
- NAD + Glycerol <=> H+ + NADH + D-Glyceraldehyde in the cytosol. Glycerol:NAD+ oxidoreductase (EC 1.1.1.1), encoded by NODE_1_1353937_1355085 or NODE_2_241252_242076 or NODE_6_270211_269405.
- NAD + Retinol <=> H+ + NADH + Retinal in the cytosol. Retinol:NAD+ oxidoreductase (EC 1.1.1.1), encoded by NODE_1_1353937_1355085.
- H+ + NADH + Propanal <=> NAD + Optal in the cytosol. Propane-1,3-diol:NAD+ 1-oxidoreductase (EC 1.1.1.1), encoded by NODE_1_1353937_1355085.
- NAD + 2-phenylethanol <=> H+ + NADH + alpha-Tolualdehyde in the cytosol. Phenylethylalcohol:NAD+ oxidoreductase (EC 1.1.1.1), encoded by NODE_1_1353937_1355085.
- NAD + Tyrosol <=> H+ + NADH + 4-Hydroxyphenylacetaldehyde in the cytosol. 4-Hydroxyphenylethanol:NAD+ oxidoreductase (EC 1.1.1.1), encoded by NODE_1_1353937_1355085.
- NAD + 5beta-Cholestane-3alpha,7alpha,26-triol <=> H+ + NADH + 3alpha,7alpha-Dihydroxy-5beta-cholestan-26-al in the cytosol. rxn03282 (EC 1.1.1.1), encoded by NODE_1_1353937_1355085.
- NAD + 3,4-Dihydroxyphenylethyleneglycol <=> H+ + NADH + 3,4-Dihydroxymandelaldehyde in the cytosol. 3,4-Dihydroxyphenylethyleneglycol:NAD+ oxidoreductase (EC 1.1.1.1), encoded by NODE_1_1353937_1355085.
- NAD + Isoamyl alcohol <=> H+ + NADH + 3-Methylbutanal in the cytosol. 3-Methylbutanol:NAD(P) oxidoreductase (EC 1.1.1.1), encoded by NODE_1_1353937_1355085.
- NAD + 1-Naphthalenemethanol <=> H+ + NADH + 1-Naphthaldehyde in the cytosol. 1-hydroxymethylnaphthalene:NAD+ oxidoreductase (EC 1.1.1.1), encoded by NODE_1_1353937_1355085.
- NAD + (2-Naphthyl)methanol <=> H+ + NADH + 2-Naphthaldehyde in the cytosol. (2-naphthyl)methanol:NAD+ oxidoreductase (EC 1.1.1.1), encoded by NODE_1_1353937_1355085.
- H+ + NADH + Chloral hydrate => H2O + NAD + Trichloroethanol in the cytosol. Trichloroethanol:NAD+ oxidoreductase (EC 1.1.1.1), encoded by NODE_1_1353937_1355085.
- H+ + NADH + Aldophosphamide <=> NAD + Alcophosphamide in the cytosol. alcophosphamide:NAD+ oxidoreductase (EC 1.1.1.1), encoded by NODE_1_1353937_1355085.
- NAD + 2-Phenyl-1,3-propanediol monocarbamate <=> H+ + NADH + 3-Carbamoyl-2-phenylpropionaldehyde in the cytosol. 2-phenyl-1,3-propanediol monocarbamate:NAD+ oxidoreductase (EC 1.1.1.1), encoded by NODE_1_1353937_1355085.
- NAD + 4-Hydroxy-5-phenyltetrahydro-1,3-oxazin-2-one <=> H+ + NADH + 5-Phenyl-1,3-oxazinane-2,4-dione in the cytosol. 4-hydroxy-5-phenyltetrahydro-1,3-oxazin-2-one:NAD+ oxidoreductase (EC 1.1.1.1), encoded by NODE_1_1353937_1355085.
- NAD + trans-3-Chloro-2-propene-1-ol <=> H+ + NADH + 3-Chloroallyl aldehyde in the cytosol. trans-3-Chloro-2-propene-1-ol:NAD+ oxidoreductase (EC 1.1.1.1), encoded by NODE_1_1353937_1355085.
- NAD + cis-3-Chloro-2-propene-1-ol <=> H+ + NADH + cis-3-Chloroallyl aldehyde in the cytosol. cis-3-Chloro-2-propene-1-ol:NAD+ oxidoreductase (EC 1.1.1.1), encoded by NODE_1_1353937_1355085.

Genes: NODE_1_1894922_1896619, NODE_1_1353937_1355085, NODE_2_241252_242076, NODE_6_270211_269405